One subsystem of Path2Models BMID000000140954, a genome-scale metabolic model of Anaplasma marginale (strain Florida): 10 reactions and 5 genes.
The model assigns no subsystems; reactions are grouped by the KEGG pathway of their KEGG reaction, so a group may be only a fragment of its pathway. Arrows are two-way because the pipeline did not curate directions.

- ATP + L-aspartate(1-) <=> 4-phosphonato-L-aspartic acid(2-) + ADP in the intracellular. ATP:L-aspartate 4-phosphotransferase (EC 2.7.2.4), encoded by AMF_RS08825 [AMF_764].
- H(+) + 4-phosphonato-L-aspartic acid(2-) + NADPH <=> L-aspartate 4-semialdehyde + NADP(+) + phosphate in the intracellular. L-Aspartate-4-semialdehyde:NADP+ oxidoreductase (phosphorylating) (EC 1.2.1.11), encoded by AMF_RS09795 [AMF_965].
- H2O + L-cystathionine dizwitterion <=> homocysteine zwitterion + NH4(+) + pyruvate in the intracellular. L-cystathionine L-homocysteine-lyase (deaminating; pyruvate-forming) (EC 4.4.1.8), encoded by AMF_RS06105 [AMF_210].
- H2O + L-cystine zwitterion <=> NH4(+) + pyruvate + 3-disulfanyl-L-alanine zwitterion in the intracellular. L-Cystine L-Cysteine-lyase (deaminating) (EC 4.4.1.1, 4.4.1.8), encoded by AMF_RS06105 [AMF_210].
- H2O + L-cysteine zwitterion <=> H(+) + NH4(+) + pyruvate + hydrogen sulfide in the intracellular. L-Cysteine hydrogen-sulfide-lyase (deaminating; pyruvate-forming) (EC 4.1.99.1, 4.4.1.1, 4.4.1.8), encoded by AMF_RS06105 [AMF_210].
- H2O + ATP + L-methionine zwitterion <=> diphosphate(3-) + S-adenosyl-L-methionine + phosphate in the intracellular. ATP:L-methionine S-adenosyltransferase (EC 2.5.1.6), encoded by metK [AMF_973].
- 2-oxoglutarate + L-cysteate(1-) <=> 3-sulfonatopyruvate(2-) + L-glutamate in the intracellular. L-cysteate:2-oxoglutarate aminotransferase (EC 2.6.1.1), encoded by AMF_RS06970 [AMF_382].
- 2-oxoglutarate + 3-sulfino-L-alanine <=> 3-sulfinyl-pyruvate + L-glutamate in the intracellular. 3-sulfino-L-alanine:2-oxoglutarate aminotransferase (EC 2.6.1.-, 2.6.1.1), encoded by AMF_RS06970 [AMF_382].
- 2-oxoglutarate + L-cysteine zwitterion <=> 3-mercaptopyruvate + L-glutamate in the intracellular. L-Cysteine:2-oxoglutarate aminotransferase (EC 2.6.1.1, 2.6.1.3), encoded by AMF_RS06970 [AMF_382].
- 2-oxoglutarate + L-cysteine zwitterion <=> 3-mercaptopyruvate + glutamate(1-) in the intracellular. L-cysteine:2-oxoglutarate aminotransferase (EC 2.6.1.1), encoded by AMF_RS06970 [AMF_382].

Genes: AMF_RS08825, AMF_RS09795, AMF_RS06105, metK, AMF_RS06970

Subsystem: Cysteine and methionine metabolism